One subsystem of AGORA2 Staphylococcus epidermidis 528m, a genome-scale metabolic model of Staphylococcus epidermidis 528m, version 2.01: 5 reactions and 3 genes.

1. DCMP Deaminase, EC 3.5.4.12
   dCMP + H2O + H+ <-> dUMP + Ammonium  (cytosol)
   Genes: H701_RS11780

2. Deoxycytidine Deaminase, EC 3.5.4.5
   Deoxycytidine + H2O + H+ -> Deoxyuridine + Ammonium  (cytosol)
   Genes: H701_RS05680

3. Cytidine Deaminase, EC 3.5.4.5
   Cytidine + H2O + H+ -> Ammonium + Uridine  (cytosol)
   Genes: H701_RS05680

4. Pyrimidine-Nucleoside Phosphorylase (Uracil), EC 2.4.2.2, 2.4.2.3
   phosphate + Uridine <-> alpha-D-Ribose 1-phosphate + uracil  (cytosol)
   Genes: H701_RS03080

5. pyrimidine nucleoside phosphorylase cytosine, EC 2.4.2.2
   cytosine + alpha-D-Ribose 1-phosphate <-> Cytidine + phosphate  (cytosol)
   Genes: H701_RS03080

Subsystem: Pyrimidine catabolism